# RNA polymerase - Pseudoalteromonas sp. R3
KEGG pathway psrr03020
Organism: Pseudoalteromonas sp. R3 (Prokaryotes > Bacteria > other Gammaproteobacteria > Pseudoalteromonas)
Projected from a reference pathway through KEGG orthologs, so not all of it need apply to this organism.
Class: Genetic Information Processing > Transcription

## Genes
- rpoB (ELR70_06305): (GenBank) DNA-directed RNA polymerase subunit beta [K03043; EC 2.7.7.6]
- rpoC (ELR70_06310): (GenBank) DNA-directed RNA polymerase subunit beta' [K03046; EC 2.7.7.6]
- ELR70_23530: DNA-directed RNA polymerase subunit alpha [K03040; EC 2.7.7.6]
- ELR70_22080: DNA-directed RNA polymerase subunit omega [K03060; EC 2.7.7.6]
